Cardiolipin Biosynthesis CL(20:4(5Z,8Z,11Z,14Z)/16:0/18:1(9Z)/18:1(9Z)) (SMP0312692)

Organism: Mus musculus
Category: Metabolite Pathway / Metabolic

Summary:
Cardiolipin (CL) is an important component of the inner mitochondrial membrane where it constitutes about 20% of the total lipid composition. It is essential for the optimal function of numerous enzymes that are involved in mitochondrial energy metabolism (Wikipedia). Cardiolipin biosynthesis occurs mainly in the mitochondria, but there also exists an alternative synthesis route for CDP-diacylglycerol that takes place in the endoplasmic reticulum. This second route may supplement this pathway. All membrane-localized enzymes are coloured dark green in the image. First, dihydroxyacetone phosphate (or glycerone phosphate) from glycolysis is used by the cytosolic enzyme glycerol-3-phosphate dehydrogenase [NAD(+)] to synthesize sn-glycerol 3-phosphate. Second, the mitochondrial outer membrane enzyme glycerol-3-phosphate acyltransferase esterifies an acyl-group to the sn-1 position of sn-glycerol 3-phosphate to form 1-acyl-sn-glycerol 3-phosphate (lysophosphatidic acid or LPA). Third, the enzyme 1-acyl-sn-glycerol-3-phosphate acyltransferase converts LPA into phosphatidic acid (PA or 1,2-diacyl-sn-glycerol 3-phosphate) by esterifying an acyl-group to the sn-2 position of the glycerol backbone. PA is then transferred to the inner mitochondrial membrane to continue cardiolipin synthesis. Fourth, magnesium-dependent phosphatidate cytidylyltransferase catalyzes the conversion of PA into CDP-diacylglycerol. Fifth, CDP-diacylglycerol--glycerol-3-phosphate 3-phosphatidyltransferase synthesizes phosphatidylglycerophosphate (PGP). Sixth, phosphatidylglycerophosphatase and protein-tyrosine phosphatase dephosphorylates PGP to form phosphatidylglycerol (PG). Last, cardiolipin synthase catalyzes the synthesis of cardiolipin by transferring a phosphatidyl group from a second CDP-diacylglycerol to PG. It requires a divalent metal cation cofactor.

Proteins:
Glycerol-3-phosphate dehydrogenase [NAD(+)], cytoplasmic (Gpd1, P13707); Glycerol-3-phosphate dehydrogenase [NAD(+)], cytoplasmic (Gpd1, Q5DTS5); 1-Acyl-sn-glycerol-3-phosphate acyltransferase epsilon (Agpat5, Q9D1E8); 1-acyl-sn-glycerol-3-phosphate acyltransferase epsilon (Agpat5, Q8CGN6); Phosphatidate cytidylyltransferase 2 (Cds2, Q99L43); Phosphatidate cytidylyltransferase 2 (Cds2, Q6NSU1); CDP-diacylglycerol--glycerol-3-phosphate 3-phosphatidyltransferase, mitochondrial (Pgs1, Q8BHF7); CDP-diacylglycerol--glycerol-3-phosphate 3-phosphatidyltransferase, mitochondrial (Pgs1, Q8R4R7); Phosphatidylglycerophosphatase and protein-tyrosine phosphatase 1 (Ptpmt1, Q66GT5); Phosphatidylglycerophosphatase and protein-tyrosine phosphatase 1 (Ptpmt1, Q9D622); Glycerol-3-phosphate acyltransferase; Cardiolipin synthase

Genes in the diagram:
Gpam, Crls1

Metabolites:
Arachidonyl-CoA; CDP-DG(18:1(9Z)/18:1(9Z)); CDP-DG(20:4(5Z,8Z,11Z,14Z)/16:0); Coenzyme A; Cytidine monophosphate; Cytidine triphosphate; Dihydroxyacetone phosphate; Glycerol 3-phosphate; Hydrogen Ion; LysoPA(20:4(5Z,8Z,11Z,14Z)/0:0); NAD; NADH; PA(20:4(5Z,8Z,11Z,14Z)/16:0); PG(16:0/16:0); PGP(20:4(5Z,8Z,11Z,14Z)/16:0); Phosphate; Pyrophosphate; Water

Reactions among these elements:
1. Cytidine triphosphate + PA(20:4(5Z,8Z,11Z,14Z)/16:0) => Pyrophosphate + CDP-DG(20:4(5Z,8Z,11Z,14Z)/16:0); catalysed by Phosphatidate cytidylyltransferase 2 (Cds2)
2. Dihydroxyacetone phosphate + NADH => Glycerol 3-phosphate + NAD; catalysed by Glycerol-3-phosphate dehydrogenase [NAD(+)], cytoplasmic (Gpd1)
3. CDP-DG(20:4(5Z,8Z,11Z,14Z)/16:0) + Glycerol 3-phosphate => PGP(20:4(5Z,8Z,11Z,14Z)/16:0) + Cytidine monophosphate; catalysed by CDP-diacylglycerol--glycerol-3-phosphate 3-phosphatidyltransferase, mitochondrial (Pgs1)
4. Arachidonyl-CoA + Glycerol 3-phosphate => Coenzyme A + LysoPA(20:4(5Z,8Z,11Z,14Z)/0:0); catalysed by Glycerol-3-phosphate acyltransferase (Gpam)

References:
PMID 3027100, PMID 3755721, PMID 3015943, PMID 1721057, PMID 16682971, PMID 16141072